# Base excision repair - Mucilaginibacter sp. 21P
KEGG pathway mug03410
Organism: Mucilaginibacter sp. 21P (Prokaryotes > Bacteria > Bacteroidota > Mucilaginibacter)
Genes are placed on KEGG's reference pathway by orthology. The organism may not use every step.
Only part of this genome's gene assignments is listed here.
Class: Genetic Information Processing > Replication and repair

[Genes]
  xth (INP83_04180): exodeoxyribonuclease III [K01142; EC 3.1.11.2]
  xth (INP83_04675): exodeoxyribonuclease III [K01142; EC 3.1.11.2]
  INP83_04540: DNA-3-methyladenine glycosylase 2 family protein [K01247; EC 3.2.2.21]
  ligA (INP83_08790): DNA ligase (NAD+) [K01972; EC 6.5.1.2]
  polA (INP83_02810): DNA polymerase I [K02335; EC 2.7.7.7]
  mutY (INP83_04515): A/G-specific adenine glycosylase [K03575; EC 3.2.2.31]
  ung (INP83_17950): uracil-DNA glycosylase [K03648; EC 3.2.2.27]
  recJ (INP83_20885): single-stranded-DNA-specific exonuclease [K07462; EC 3.1.-.-]
  nth (INP83_01605): endonuclease III [K10773; EC 3.2.2.-, 4.2.99.18]
